Sulfur cycle - Terrisporobacter petrolearius
KEGG pathway tpet01320
Organism: Terrisporobacter petrolearius (Prokaryotes > Bacteria > Clostridia > Terrisporobacter)
Projected from a reference pathway through KEGG orthologs, so not all of it need apply to this organism.
Class: Pathway map

[Reactions]
- Hydrogen sulfide => L-Cysteine. O-Acetyl-L-serine + Hydrogen sulfide <=> L-Cysteine + Acetate (R00897, EC 2.5.1.47). Catalysed by cysteine synthase: cysK (TPHSE_16880).
- Links Hydrogen sulfide and Sulfur. Hydrogen sulfide + NAD+ <=> Sulfur + NADH + H+ (R10419, EC 1.8.1.18). Catalysed by CoA-dependent NAD(P)H sulfur oxidoreductase: npr (TPHSE_36040).
- Links Hydrogen sulfide and Sulfur. Hydrogen sulfide + NADP+ <=> Sulfur + NADPH + H+ (R10438, EC 1.8.1.18). Catalysed by CoA-dependent NAD(P)H sulfur oxidoreductase: npr.

[Modules complete in this genome]
- Cysteine biosynthesis, serine => cysteine (M00021)
- Sulfur reduction, sulfur => sulfide (M00986)
